Butanoate metabolism in Yarrowia lipolytica CLIB122
Subsystem of blankName (SysBioChalmers/Yarrowia_Multifactor), a genome-scale metabolic model of Yarrowia lipolytica CLIB122. It holds 3 reactions and 3 genes.

1. succinate-semialdehyde dehydrogenase (NADP)
   succinic semialdehyde + H2O + NADP(+) + 0.674779 prot_Q6C0B4 -> 2 H+_p+1 + NADPH + succinate  (cytoplasm)
   Genes: YALI0F26191g

2. glutamate decarboxylase
   H+_p+1 + L-glutamate + 0.286032 prot_Q6C2F2 -> gamma-aminobutyrate + CO2  (cytoplasm)
   Genes: YALI0F08415g

3. 4-aminobutyrate transaminase
   gamma-aminobutyrate + 2-oxoglutarate + 1.59381 prot_Q6C5G6 -> succinic semialdehyde + L-glutamate  (cytoplasm)
   Genes: YALI0E18238g

Genes: YALI0F26191g, YALI0F08415g, YALI0E18238g